Reactions with no subsystem in Calothrix sp. PCC 6303
Subsystem of Path2Models BMID000000142425, a genome-scale metabolic model of Calothrix sp. PCC 6303. It holds 19 reactions and 28 genes.

- AH2 + fumarate(2-) <=> succinate(2-) + an oxidized electron acceptor in the intracellular. succinate:acceptor oxidoreductase (EC 1.3.99.1), encoded by Cal6303_4491 or Cal6303_4851.
- H(+) + thioredoxin + trioxidosulfanidosulfate(1-) + O-acetyl-L-serine zwitterion <=> thioredoxin disulfide + acetate + L-cysteine zwitterion + HSO(3)(-) in the intracellular. O3-acetyl-L-serine:thiosulfate 2-amino-2-carboxyethyltransferase (reducing, L-cysteine-forming) (EC 2.5.1.47, 2.5.1.49, 4.2.99.8), encoded by Cal6303_0106 or Cal6303_3925 or Cal6303_4885.
- citrate <=> acetate + oxaloacetate in the intracellular. citrate oxaloacetate-lyase (forming acetate from the pro-S carboxymethyl group of citrate) (EC 4.1.3.6), encoded by Cal6303_4633.
- pyruvate + 2-Hydroxyethyl-ThPP <=> H(+) + 2-acetyllactate + Thiamine diphosphate in the intracellular. 2-Acetolactate pyruvate-lyase (carboxylating) (EC 2.2.1.6), encoded by Cal6303_1092 or Cal6303_3279 or Cal6303_3371 or Cal6303_3809.
- 2 H2O + formaldehyde <=> methanol + hydrogen peroxide in the intracellular. methanol:hydrogen-peroxide oxidoreductase (EC 1.11.1.21, 1.11.1.6, 1.11.1.7), encoded by Cal6303_0511.
- coenzyme M + Coenzyme B <=> CoM-S-S-CoB(4-) in the intracellular. Coenzyme B:coenzyme M:methanophenazine oxidoreductase (EC 1.8.98.1), encoded by Cal6303_4998.
- isocitrate(3-) <=> citrate in the intracellular. citrate hydroxymutase (EC 4.2.1.3), encoded by Cal6303_5027.
- H(+) + 2 Farnesyl diphosphate + NADPH <=> 2 diphosphate(3-) + squalene + NADP(+) in the intracellular. squalene synthase (EC 2.5.1.21), encoded by Cal6303_3755.
- 2 H(+) + 2-oxoglutarate + Enzyme N6-(lipoyl)lysine <=> CO(2) + [Dihydrolipoyllysine-residue succinyltransferase] S-succinyldihydrolipoyllysine in the intracellular. 2-oxoglutarate:[dihydrolipoyllysine-residue succinyltransferase]-lipoyllysine 2-oxidoreductase (decarboxylating, acceptor-succinylating) (EC 1.2.4.2), encoded by Cal6303_4192.
- CoA + pyruvate + NAD(+) <=> NADH(2-) + CO(2) + acetyl-CoA(4-) in the intracellular. pyruvate:NAD+ 2-oxidoreductase (CoA-acetylating) (EC 1.2.1.-, 1.2.1.51, 1.2.4.1, 1.8.1.4, 2.3.1.12), encoded by Cal6303_0734 or Cal6303_3463 or Cal6303_4192 or Cal6303_4622.
- acetyl-CoA(4-) + Carboxybiotin-carboxyl-carrier protein <=> malonyl-CoA(5-) + Holo-[carboxylase] in the intracellular. Acetyl-CoA:carbon-dioxide ligase (ADP-forming) (EC 6.4.1.2), encoded by Cal6303_3123 or Cal6303_4317 or Cal6303_4371 or Cal6303_4857.
- ATP + bicarbonate + Holo-[carboxylase] <=> Carboxybiotin-carboxyl-carrier protein + ADP + phosphate in the intracellular. biotin-carboxyl-carrier-protein:carbon-dioxide ligase (ADP-forming) (EC 6.3.4.14), encoded by Cal6303_4857 or Cal6303_3123 or Cal6303_4317 or Cal6303_4371.
- CoA + 2-oxoglutarate + NAD(+) <=> NADH(2-) + CO(2) + succinyl-CoA(5-) in the intracellular. 2-Oxoglutarate dehydrogenase complex (EC 1.2.1.52, 1.2.4.2, 1.8.1.4, 2.3.1.61), encoded by Cal6303_4192.
- NAD(+) + (2R,3S)-3-isopropylmalate(2-) <=> NADH(2-) + CO(2) + 4-methyl-2-oxopentanoate in the intracellular. RXN-13158.c (EC 1.1.1.85), encoded by Cal6303_4314.
- 3 H(+) + 2 NADH(2-) + L-histidine zwitterion <=> L-histidinol(1+) + H2O + 2 NAD(+) in the intracellular. L-Histidinol:NAD+ oxidoreductase (EC 1.1.1.23), encoded by Cal6303_3021 or Cal6303_4691.
- (2S)-2-isopropylmalate(2-) <=> (2R,3S)-3-isopropylmalate(2-) in the intracellular. 3-isopropylmalate dehydratase (EC 4.2.1.33), encoded by Cal6303_3644 or Cal6303_3645.
- glycine + L-tyrosine zwitterion + L-aspartate(1-) + L-lysinium(1+) + L-threonine zwitterion + L-isoleucine zwitterion + L-leucine zwitterion + L-valine zwitterion + L-argininium(1+) + L-asparagine zwitterion + glutamate(1-) + L-glutamine zwitterion + L-proline + L-histidine zwitterion + L-alanine zwitterion + L-serine + L-cysteine zwitterion + L-methionine zwitterion + L-phenylalanine + L-tryptophan zwitterion + AMP + GMP(3-) + CMP + UMP(2-) + dAMP + dGMP(2-) + dCMP(2-) + dTMP + glycogen + ATP => ADP + phosphate + biomass in the biomass. BIOMASS_REACTION, no gene assigned.
- 2-iminoacetate + C15815 + L-tyrosine zwitterion <=> 4-methyl-5-(2-phosphonatooxyethyl)thiazole(2-) in the intracellular. R07465, encoded by Cal6303_1974.
- 4-methyl-5-(2-phosphonatooxyethyl)thiazole(2-) <=> C15815 + 1-deoxy-D-xylulose 5-phosphate(2-) + L-tyrosine zwitterion in the intracellular. R07464, encoded by Cal6303_1974.

Genes: Cal6303_4491, Cal6303_4851, Cal6303_4857, Cal6303_3123, Cal6303_4317, Cal6303_4371, Cal6303_0106, Cal6303_3925, Cal6303_4885, Cal6303_1092, Cal6303_3279, Cal6303_3371, Cal6303_3809, Cal6303_0511, Cal6303_4998, Cal6303_1974, Cal6303_5027, Cal6303_3755, Cal6303_0734, Cal6303_3463, Cal6303_4192, Cal6303_4622, Cal6303_4633, Cal6303_4314, Cal6303_3644, Cal6303_3645, Cal6303_3021, Cal6303_4691